A KEGG organism pathway
Organism: Bradyrhizobium sp. BF49 (Prokaryotes > Bacteria > Alphaproteobacteria > Bradyrhizobium)
Projected from a reference pathway through KEGG orthologs, so not all of it need apply to this organism.

Reaction sequence 1 (genes listed for only part of it):
(1) Pyruvate => (R)-2-Methylmalate. Reaction R07399. No gene is listed for this step.
(2) (R)-2-Methylmalate <=> 2-Methylmaleate. (R)-2-Methylmalate <=> 2-Methylmaleate + H2O (R03896, EC 4.2.1.35). Catalysed by 3-isopropylmalate/(R)-2-methylmalate dehydratase large subunit: BF49_0368; 3-isopropylmalate/(R)-2-methylmalate dehydratase small subunit: BF49_0362.
(3) 2-Methylmaleate <=> D-erythro-3-Methylmalate. 2-Methylmaleate + H2O <=> D-erythro-3-Methylmalate (R03898, EC 4.2.1.35). Catalysed by 3-isopropylmalate/(R)-2-methylmalate dehydratase large subunit: BF49_0368; 3-isopropylmalate/(R)-2-methylmalate dehydratase small subunit: BF49_0362.
(4) D-erythro-3-Methylmalate <=> 2-Oxobutanoate. 2-Oxobutanoate + CO2 + NADH + H+ <=> D-erythro-3-Methylmalate + NAD+ (R00994, EC 1.1.1.85). Catalysed by 3-isopropylmalate dehydrogenase: BF49_0350, BF49_1903, BF49_1947.

Further reactions:
  Pyruvate => Parapyruvate. Parapyruvate <=> 2 Pyruvate (R00008, EC 4.1.3.17). Catalysed by 4-hydroxy-4-methyl-2-oxoglutarate aldolase: BF49_1199.
  Pyruvate => (S)-2-Acetolactate. (S)-2-Acetolactate + CO2 <=> 2 Pyruvate (R00226, EC 2.2.1.6). Catalysed by acetolactate synthase I/II/III large subunit: BF49_1045, BF49_1727, BF49_2759, BF49_4844, BF49_5171; acetolactate synthase I/III small subunit: BF49_5173.
  Propanoyl-CoA + Glyoxylate <=> L-erythro-3-Methylmalyl-CoA (R00934, EC 4.1.3.24). Catalysed by malyl-CoA/(S)-citramalyl-CoA lyase: BF49_2901.
  Itaconate <=> Itaconyl-CoA. ATP + Itaconate + CoA <=> ADP + Orthophosphate + Itaconyl-CoA (R02404, EC 6.2.1.5). Catalysed by succinyl-CoA synthetase alpha subunit: BF49_0405; succinyl-CoA synthetase beta subunit: BF49_0403.
  Itaconyl-CoA <=> Itaconate. Succinyl-CoA + Itaconate <=> Succinate + Itaconyl-CoA (R02407, EC 2.8.3.-). Catalysed by itaconate CoA-transferase: BF49_2776, BF49_2900.
  (3S)-Citramalyl-CoA <=> Pyruvate. (3S)-Citramalyl-CoA <=> Acetyl-CoA + Pyruvate (R00237, EC 4.1.3.25). Catalysed by malyl-CoA/(S)-citramalyl-CoA lyase: BF49_2901.
  (S)-2-Methylmalate <=> (3S)-Citramalyl-CoA. Succinyl-CoA + (S)-2-Methylmalate <=> Succinate + (3S)-Citramalyl-CoA (R03154, EC 2.8.3.22). Catalysed by itaconate CoA-transferase: BF49_2776, BF49_2900.

This pathway is C5-Branched dibasic acid metabolism - Bradyrhizobium sp. BF49.
KEGG pathway brad00660
Class: Metabolism > Carbohydrate metabolism
